Exchange and demand reactions in an organism or community that the file does not name
Subsystem of SB2B_base (Unsaif/metabolic_modelling_advancements), a genome-scale metabolic model of an organism or community that the file does not name. It holds 239 reactions.

Boundary reactions, extracellular space, both ways: D-Glucose; H2O; 2',3'-Cyclic AMP; 2',3'-Cyclic CMP; 2',3'-Cyclic GMP; 2',3'-Cyclic UMP; H+; Bicarbonate; 2-Phosphoglycolate; D-Glycerate 2-phosphate; 3,4-Dihydroxybenzoate; 3,4-Dihydroxyphenylacetaldehyde; L-Leucine; 3'-AMP; 3'-cmp; 3'-GMP; 3-Oxoadipate; L-alanine-D-glutamate-meso-2,6-diaminoheptanedioate; 3-Phospho-D-glycerate; 3'-UMP; L-Alanine; 4-Hydroxy-L-threonine; Chloride; L-alanine-D-glutamate-meso-2,6-diaminoheptanedioate-D-alanine; 5-Methylthio-D-ribose; Dextrin; L-Arabinose; 4-Aminobutanoate; Acetaldehyde; N-Acetyl-D-galactosamine 1-phosphate; N-Acetyl-D-glucosamine 1-phosphate; N-Acetyl-D-glucosamine; Acetate; Choline; Cis-Aconitate; Phosphate; O-Acetyl-L-serine; Adenosine; Inosine; Ammonium; Adenine; Agmatine; L-Malate; D-Alanyl-D-alanine; L-Asparagine; L-Cysteine; D-Alanine; L-Glutamine; Glycine; L-Serine; L-Threonine; L-Arginine; AMP; Cys-Gly; Maltose; Maltotriose; Amylose (n=300 repeat units, alpha-1,4-glc); N-Acetyl-D-glucosamine(anhydrous)N-Acetylmuramic acid; D Arabinose; Fe3+; L-Lysine; Ornithine; L-Aspartate; Arsenite; Arsenate; Potassium; L-Proline; Cellobiose; Methanol; Butyrate (n-C4:0); Calcium; N,N'-diacetylchitobiose; Citrate; Magnesium; Mn2+; Co2+; Zinc; Succinate; Formate; Cold adapted KDO(2)-lipid (A); Oxalate; CMP; CO2; Core oligosaccharide lipid A; Cu2+; Hydrogen cyanide; O2; L-Glutamate; Cytidine; Deoxyadenosine; Deoxyinosine; DAMP; Decanoate (n-C10:0); DCMP; Deoxycytidine; Dodecanoate (n-C12:0); DGMP; Deoxyguanosine; Dihydroxyacetone; DIMP; D-Lactate; Dimethyl sulfide; Dimethyl sulfoxide; Dopamine; Deoxyribose; D-Serine; DTMP; DUMP; Deoxyuridine; Phosphoethanolamine KDO(2)-lipid (A); Hexadecanoate (n-C16:0); Hexadecenoate (n-C16:1); Octadecanoate (n-C18:0); Octadecenoate (n-C18:1); Tetradecanoate (n-C14:0); Ethanolamine; Ethanol; H2; Formaldehyde; Fe2+; Enterochelin; Fe-enterobactin; Ferrioxamine-G-fe; Ferrioxamine-G; Formamide; D-Fructose; Fumarate; D-Glucose 1-phosphate; Sn-Glycero-3-phosphocholine; Sn-Glycero-3-phosphoethanolamine; Glycerophosphoglycerol; Sn-Glycero-3-phospho-1-inositol; Glycerophosphoserine; Alpha-D-Galactose 1-phosphate; D-Galactose; Beta D-Galactose; Reduced glutathione; D-Gluconate; D-Glucuronate 1-phosphate; D-Glucuronate; Glycerol 3-phosphate; Glycine betaine; Glycerol 2-phosphate; Glycolate; Glycogen (n=1500 repeat units) (glc alpha 1,4/6 glc); Glycerol; 4-Amino-4-deoxy-L-arabinose modified core oligosaccharide lipid A (G. metallireducens, variant 1); GMP; Guanosine; Oxidized glutathione.
Boundary reactions, extracellular space, both ways: Hydrogen peroxide; Guanine; Hydrogen sulfide; L-Histidine; L-Homoserine; 4-Hydroxyphenylacetate; Hypoxanthine; Hexanoate (n-C6:0); Taurine; Isobutyrate; Isocitrate; L-Isoleucine; IMP; Indole; Myo-Inositol; KDO(2)-lipid IV(A); Lactose; L-alanine-D-glutamate; L-alanine-L-glutamate; KDO(2)-lipid (A); L-Lactate; Laminaribiose; Laminarin (n=30 repeat units, beta -1,3 glc); Mannotetraose; Melibiose; Molybdate; Undecaprenyl diphosphate; Nitrous oxide; Nitrogen; Nicotinate; NMN; Nitrite; UMP; N Ribosylnicotinamide C11H15N2O5; Nitrate; Nitric oxide; Uridine; Oxaloacetate; Octanoate (n-C8:0); Orotate; Phenylacetaldehyde; Phenylacetic acid; Propionate (n-C3:0); Phenylpropanoate; L-Prolinylglycine; Putrescine; Pyruvate; Quinate; UDPglucose; Sulfate; L-Tryptophan; L-Tyrosine; L-Valine; Raffinose; Spermidine; Thiocyanate; UDPgalactose; Salmochelin-S4-Fe-III; Salmochelin-S4; D-Sorbitol; Sulfite; Sulfur; Sucrose; D-tartrate; Tetrathionate; Thymidine; Trimethylamine; Trimethylamine N-oxide; Toluene; Trehalose; Thiosulfate; Tetradecenoate (n-C14:1); UDP-N-acetyl-D-glucosamine; Undecaprenyl phosphate; UDP-N-acetyl-D-galactosamine; UDP-D-glucuronate; Uracil; Xanthine; Xanthosine 5'-phosphate; Xanthosine.
Boundary reactions, cytosol, leaves the system: 2-Octaprenyl-6-hydroxyphenol; P-Cresol; 4-Hydroxy-benzyl alcohol; 5'-deoxyribose; Bis-molybdopterin guanine dinucleotide; Heme O; 4-hydroxy-5-methyl-3(2H)-furanone; Lipoate (protein bound); Siroheme.